Reactions with no subsystem in Desulfurispirillum indicum S5 (part 1 of 2)
Subsystem of KBase model GCF_000177635.2, a genome-scale metabolic model of Desulfurispirillum indicum S5. It holds 209 reactions and 157 genes.

1. palmitoyl-lipoteichoic acid synthesis (n=24), linked, glucose substituted, EC 2.4.1.52
   24 UDP-glucose + Palmitoyllipoteichoic acid (n=24), linked, unsubstituted <-> 24 UDP + Palmitoyllipoteichoic acid (n=24), linked, glucose substituted  (cytosol)
   Genes: SELIN_RS01465

2. FACOAL160(ISO), EC 6.2.1.3
   ATP + CoA + fa6 -> PPi + AMP + fa6coa  (cytosol)
   Genes: SELIN_RS07295 and SELIN_RS08200

3. isohexadecanoyl-1-acylglycerol-3-phosphate O-acyltransferase, EC 2.3.1.51
   fa6coa + 1-isohexadecanoyl-sn-glycerol 3-phosphate -> CoA + H+ + 1,2-diisohexadecanoyl-sn-glycerol 3-phosphate  (cytosol)
   Genes: SELIN_RS07780 and SELIN_RS08090

4. isohexadecanoyl-phosphatidate cytidylyltransferase, EC 2.7.7.41
   CTP + 1,2-diisohexadecanoyl-sn-glycerol 3-phosphate <-> PPi + H+ + CDP-1,2-diisohexadecanoylglycerol  (cytosol)
   Genes: SELIN_RS14080

5. isohexadecanoyl-CDPdiacylglycerol-serine O-phosphatidyltransferase, EC 2.7.8.8
   L-Serine + CDP-1,2-diisohexadecanoylglycerol -> CMP + 2 H+ + Diisohexadecanoylphosphatidylserine  (cytosol)
   Genes: SELIN_RS01505

6. isohexadecanoyl-phosphatidylserine decarboxylase, EC 4.1.1.65
   2 H+ + Diisohexadecanoylphosphatidylserine <-> CO2 + Diisohexadecanoylphosphatidylethanolamine  (cytosol)
   Genes: SELIN_RS01510

7. isohexadecanoyl-CDPdiacylglycerol:sn-glycerol-3-phosphate 3-phosphatidyltransferase, EC 2.7.8.5
   Glycerol-3-phosphate + CDP-1,2-diisohexadecanoylglycerol <-> CMP + Diisohexadecanoylphosphatidylglycerophosphate  (cytosol)
   Genes: SELIN_RS12055

8. isohexadecanoyl-Phosphatidylglycerophosphate phosphohydrolase, EC 3.1.3.27
   H2O + Diisohexadecanoylphosphatidylglycerophosphate -> Phosphate + H+ + Diisohexadecanoylphosphatidylglycerol  (cytosol)
   Genes: SELIN_RS09380

9. isohexadecanoyl-cardiolipin synthase
   2 Diisohexadecanoylphosphatidylglycerol <-> Glycerol + Isohexadecanoylcardiolipin (B. subtilis)  (cytosol)
   Genes: SELIN_RS13045

10. stearoyl-cardiolipin synthase
   2 Phosphatidylglycerol dioctadecanoyl <-> Glycerol + Stearoylcardiolipin (B. subtilis)  (cytosol)
   Genes: SELIN_RS13045

11. isoheptadecanoyl-cardiolipin synthase
   2 Diisoheptadecanoylphosphatidylglycerol <-> Glycerol + Isoheptadecanoylcardiolipin (B. subtilis)  (cytosol)
   Genes: SELIN_RS13045

12. anteisoheptadecanoyl-cardiolipin synthase
   2 Dianteisoheptadecanoylphosphatidylglycerol <-> Glycerol + Anteisoheptadecanoylcardiolipin (B. subtilis)  (cytosol)
   Genes: SELIN_RS13045

13. myristoyl-cardiolipin synthase
   2 Phosphatidylglycerol ditetradecanoyl <-> Glycerol + Myristoylcardiolipin (B. subtilis)  (cytosol)
   Genes: SELIN_RS13045

14. isopentadecanoyl-cardiolipin synthase
   2 Diisopentadecanoylphosphatidylglycerol <-> Glycerol + Isopentadecanoylcardiolipin (B. subtilis)  (cytosol)
   Genes: SELIN_RS13045

15. palmitoyl-cardiolipin synthase
   2 Phosphatidylglycerol dihexadecanoyl <-> Glycerol + Palmitoylcardiolipin (B. subtilis)  (cytosol)
   Genes: SELIN_RS13045

16. isotetradecanoyl-cardiolipin synthase
   2 Diisotetradecanoylphosphatidylglycerol <-> Glycerol + Isotetradecanoylcardiolipin (B. subtilis)  (cytosol)
   Genes: SELIN_RS13045

17. anteisopentadecanoyl-cardiolipin synthase
   2 Dianteisopentadecanoylphosphatidylglycerol <-> Glycerol + Anteisopentadecanoylcardiolipin (B. subtilis)  (cytosol)
   Genes: SELIN_RS13045

18. GramNegativeBiomass auto biomass
   35.5403 H2O + 40.1102 ATP + 0.00309647 NAD + 0.00309647 NADP + 0.00309647 CoA + 0.00309647 FAD + 0.00309647 Pyridoxal phosphate + 0.00309647 S-Adenosyl-L-methionine + 0.219088 L-Glutamate + 0.00309647 Heme + 0.00309647 Mn2+ + 0.50987 Glycine + 0.00309647 Zn2+ + 0.427934 L-Alanine + 0.135407 GTP + 0.285438 L-Lysine + 0.200831 L-Aspartate + 0.00309647 GSH + 0.00309647 Sulfate + 0.246697 L-Arginine + 0.0841036 CTP + 0.219088 L-Glutamine + 0.179456 L-Serine + 0.00309647 TPP + 0.00309647 Cu2+ + 0.127801 L-Methionine + 0.0908319 UTP + 0.00309647 Ca2+ + 0.0472019 L-Tryptophan + 0.154519 L-Phenylalanine + 0.120677 L-Tyrosine + 0.0761465 L-Cysteine + 0.00309647 Tetrahydrofolate + 0.00309647 Cl- + 0.375389 L-Leucine + 0.0140653 dATP + 0.00309647 Putrescine + 0.0792636 L-Histidine + 0.184355 L-Proline + 0.200831 L-Asparagine + 0.00309647 Co2+ + 0.352233 L-Valine + 0.211073 L-Threonine + 0.00309647 Calomide + 0.00309647 10-Formyltetrahydrofolate + 0.00309647 K+ + 0.00309647 Riboflavin + 0.0179741 dGTP + 0.00309647 Mg + 0.00309647 Spermidine + 0.241799 L-Isoleucine + 0.00309647 5-Methyltetrahydrofolate + 0.0179741 dCTP + 0.0140653 TTP + 0.00309647 Siroheme + 0.0250106 Bactoprenyl diphosphate + 0.00309647 Fe2+ + 0.00309647 fe3 + 0.00309647 ACP + 0.00309647 2-Demethylmenaquinone 8 + 0.0250106 core oligosaccharide lipid A + 0.00309647 Menaquinone 8 + 0.010648 phosphatidylethanolamine dioctadecanoyl + 0.010648 Phosphatidylglycerol dioctadecanoyl + 0.00309647 Ubiquinone-8 + 0.0250106 Peptidoglycan polymer (n subunits) + 0.010648 Diisoheptadecanoylphosphatidylethanolamine + 0.010648 Dianteisoheptadecanoylphosphatidylethanolamine + 0.010648 Diisoheptadecanoylphosphatidylglycerol + 0.010648 Dianteisoheptadecanoylphosphatidylglycerol + 0.010648 Stearoylcardiolipin (B. subtilis) + 0.010648 Isoheptadecanoylcardiolipin (B. subtilis) + 0.010648 Anteisoheptadecanoylcardiolipin (B. subtilis) + Protein biosynthesis + DNA replication + RNA transcription -> 40 ADP + 39.9969 Phosphate + 0.484597 PPi + 40 H+ + 0.00309647 Dimethylbenzimidazole + 0.00309647 Cobinamide + Biomass + 0.00309647 apo-ACP + 0.0250106 Peptidoglycan polymer (n-1 subunits)  (cytosol)

19. Peptidoglycan subunit synthesis
   Undecaprenyl-diphospho-N-acetylmuramoyl--N-acetylglucosamine-L-ala-D-glu-meso-2-6-diaminopimeloyl-D-ala-D-ala + Peptidoglycan polymer (n-1 subunits) <-> Bactoprenyl diphosphate + Peptidoglycan polymer (n subunits)  (cytosol)
   Genes: SELIN_RS07145

20. isohexadecanoyl-Diacylglycerol kinase, EC 2.7.1.107
   ATP + 1,2-Diisohexadecanoyl-sn-glycerol <-> ADP + 1,2-diisohexadecanoyl-sn-glycerol 3-phosphate  (cytosol)
   Genes: SELIN_RS05270

21. isohexadecanoyl-glycerol-3-phosphate O-acyltransferase, EC 2.3.1.15
   Glycerol-3-phosphate + fa6coa -> CoA + 1-isohexadecanoyl-sn-glycerol 3-phosphate  (cytosol)
   Genes: SELIN_RS13310 and SELIN_RS02950

22. 14-methyl-pentadecanoyl-ACP:[acyl-carrier-protein] transferase, EC 2.3.1.0
   CoA + 2 H+ + 14-methyl-pentadecanoyl-ACP <-> fa6coa + ACP  (cytosol)
   Genes: SELIN_RS02940

23. [Acyl-carrier-protein] acetyltransferase
   CoA + Myristoyl-ACP <-> Myristoyl-CoA + ACP  (cytosol)
   Genes: SELIN_RS02940

24. myristoyl-glycerol-3-phosphate O-acyltransferase, EC 2.3.1.15
   Glycerol-3-phosphate + Myristoyl-CoA -> CoA + 1-tetradecanoyl-sn-glycerol 3-phosphate  (cytosol)
   Genes: SELIN_RS13310 and SELIN_RS02950

25. myristoyl-1-acylglycerol-3-phosphate O-acyltransferase, EC 2.3.1.51
   H+ + Myristoyl-CoA + 1-tetradecanoyl-sn-glycerol 3-phosphate -> CoA + 1,2-ditetradecanoyl-sn-glycerol 3-phosphate  (cytosol)
   Genes: SELIN_RS07780 and SELIN_RS08090

26. stearyl-ACP:[acyl-carrier-protein] transferase, EC 2.3.1.3
   CoA + H+ + Octodecanoyl-ACP <-> strcoa + ACP  (cytosol)
   Genes: SELIN_RS02940

27. stearoyl-1-acylglycerol-3-phosphate O-acyltransferase, EC 2.3.1.51
   H+ + strcoa + 1-octadecanoyl-sn-glycerol 3-phosphate -> CoA + 1,2-dioctadecanoyl-sn-glycerol 3-phosphate  (cytosol)
   Genes: SELIN_RS07780 and SELIN_RS08090

28. 13-methyl-tetra-decanoyl-ACP:[acyl-carrier-protein] transferase, EC 2.3.1.0
   CoA + 2 H+ + 13-methyl-tetra-decanoyl-ACP <-> fa3coa + ACP  (cytosol)
   Genes: SELIN_RS02940

29. isopentadecanoyl-glycerol-3-phosphate O-acyltransferase, EC 2.3.1.15
   Glycerol-3-phosphate + fa3coa -> CoA + 1-isopentadecanoyl-sn-glycerol 3-phosphate  (cytosol)
   Genes: SELIN_RS13310 and SELIN_RS02950

30. isopentadecanoyl-1-acylglycerol-3-phosphate O-acyltransferase, EC 2.3.1.51
   fa3coa + 1-isopentadecanoyl-sn-glycerol 3-phosphate -> CoA + H+ + 1,2-diisopentadecanoyl-sn-glycerol 3-phosphate  (cytosol)
   Genes: SELIN_RS07780 and SELIN_RS08090

31. isopentadecanoyl-Diacylglycerol kinase, EC 2.7.1.107
   ATP + 1,2-Diisopentadecanoyl-sn-glycerol <-> ADP + 1,2-diisopentadecanoyl-sn-glycerol 3-phosphate  (cytosol)
   Genes: SELIN_RS05270

32. isopentadecanoyl-phosphatidate cytidylyltransferase, EC 2.7.7.41
   CTP + 1,2-diisopentadecanoyl-sn-glycerol 3-phosphate <-> PPi + H+ + CDP-1,2-diisopentadecanoylglycerol  (cytosol)
   Genes: SELIN_RS14080

33. isopentadecanoyl-CDPdiacylglycerol:sn-glycerol-3-phosphate 3-phosphatidyltransferase, EC 2.7.8.5
   Glycerol-3-phosphate + CDP-1,2-diisopentadecanoylglycerol <-> CMP + Diisopentadecanoylphosphatidylglycerophosphate  (cytosol)
   Genes: SELIN_RS12055

34. isopentadecanoyl-Phosphatidylglycerophosphate phosphohydrolase, EC 3.1.3.27
   H2O + Diisopentadecanoylphosphatidylglycerophosphate -> Phosphate + H+ + Diisopentadecanoylphosphatidylglycerol  (cytosol)
   Genes: SELIN_RS09380

35. isopentadecanoyl-CDPdiacylglycerol-serine O-phosphatidyltransferase, EC 2.7.8.8
   L-Serine + CDP-1,2-diisopentadecanoylglycerol -> CMP + 2 H+ + Diisopentadecanoylphosphatidylserine  (cytosol)
   Genes: SELIN_RS01505

36. isopentadecanoyl-phosphatidylserine decarboxylase, EC 4.1.1.65
   2 H+ + Diisopentadecanoylphosphatidylserine <-> CO2 + Diisopentadecanoylphosphatidylethanolamine  (cytosol)
   Genes: SELIN_RS01510

37. 2-methylbutanoyl-CoA:[acyl-carrier-protein] transferase, EC 2.3.1.0
   2-Methylbutyryl-CoA + ACP <-> CoA + H+ + 2-methylbutyryl-ACP  (cytosol)
   Genes: SELIN_RS02940

38. 4-methyl-3-oxo-hexanoyl-ACP:malonyl-[acyl-carrier-protein] C-acyltransferase (decarboxylating), EC 2.3.1.0
   Malonyl-acyl-carrierprotein- + 2-methylbutyryl-ACP -> CO2 + ACP + 4-methyl-3-oxo-hexanoyl-ACP  (cytosol)
   Genes: SELIN_RS02945 and SELIN_RS02510 and SELIN_RS02925

39. 2-methylpropionyl-CoA:[acyl-carrier-protein] transferase, EC 2.3.1.0
   Isobutyryl-CoA + ACP <-> CoA + H+ + isobutyryl-ACP  (cytosol)
   Genes: SELIN_RS02940

40. 2-methylpropionyl-ACP:malonyl-[acyl-carrier-protein] C-acyltransferase (decarboxylating), EC 2.3.1.0
   Malonyl-acyl-carrierprotein- + isobutyryl-ACP -> CO2 + ACP + 4-methyl-3-oxo-pentanoyl-ACP  (cytosol)
   Genes: SELIN_RS02945 and SELIN_RS02510 and SELIN_RS02925

41. 14-methyl-hexa-decanoyl-ACP:[acyl-carrier-protein] transferase, EC 2.3.1.0
   CoA + 2 H+ + 14-methyl-hexa-decanoyl-ACP <-> fa12coa + ACP  (cytosol)
   Genes: SELIN_RS02940

42. anteisoheptadecanoyl-1-acylglycerol-3-phosphate O-acyltransferase, EC 2.3.1.51
   fa12coa + 1-anteisoheptadecanoyl-sn-glycerol 3-phosphate -> CoA + H+ + 1,2-dianteisoheptadecanoyl-sn-glycerol 3-phosphate  (cytosol)
   Genes: SELIN_RS07780 and SELIN_RS08090

43. anteisoheptadecanoyl-Diacylglycerol kinase, EC 2.7.1.107
   ATP + 1,2-Dianteisoheptadecanoyl-sn-glycerol <-> ADP + 1,2-dianteisoheptadecanoyl-sn-glycerol 3-phosphate  (cytosol)
   Genes: SELIN_RS05270

44. anteisoheptadecanoyl-phosphatidate cytidylyltransferase, EC 2.7.7.41
   CTP + 1,2-dianteisoheptadecanoyl-sn-glycerol 3-phosphate <-> PPi + H+ + CDP-1,2-dianteisoheptadecanoylglycerol  (cytosol)
   Genes: SELIN_RS14080

45. anteisoheptadecanoyl-CDPdiacylglycerol-serine O-phosphatidyltransferase, EC 2.7.8.8
   L-Serine + CDP-1,2-dianteisoheptadecanoylglycerol -> CMP + 2 H+ + Dianteisoheptadecanoylphosphatidylserine  (cytosol)
   Genes: SELIN_RS01505

46. anteisoheptadecanoyl-phosphatidylserine decarboxylase, EC 4.1.1.65
   2 H+ + Dianteisoheptadecanoylphosphatidylserine <-> CO2 + Dianteisoheptadecanoylphosphatidylethanolamine  (cytosol)
   Genes: SELIN_RS01510

47. anteisoheptadecanoyl-CDPdiacylglycerol:sn-glycerol-3-phosphate 3-phosphatidyltransferase, EC 2.7.8.5
   Glycerol-3-phosphate + CDP-1,2-dianteisoheptadecanoylglycerol <-> CMP + Dianteisoheptadecanoylphosphatidylglycerophosphate  (cytosol)
   Genes: SELIN_RS12055

48. anteisoheptadecanoyl-Phosphatidylglycerophosphate phosphohydrolase, EC 3.1.3.27
   H2O + Dianteisoheptadecanoylphosphatidylglycerophosphate -> Phosphate + H+ + Dianteisoheptadecanoylphosphatidylglycerol  (cytosol)
   Genes: SELIN_RS09380

49. anteisoheptadecanoyl-glycerol-3-phosphate O-acyltransferase, EC 2.3.1.15
   Glycerol-3-phosphate + fa12coa -> CoA + 1-anteisoheptadecanoyl-sn-glycerol 3-phosphate  (cytosol)
   Genes: SELIN_RS13310 and SELIN_RS02950

50. 12-methyl-tetra-decanoyl-ACP:[acyl-carrier-protein] transferase, EC 2.3.1.0
   CoA + 2 H+ + 12-methyl-tetra-decanoyl-ACP <-> fa4coa + ACP  (cytosol)
   Genes: SELIN_RS02940

51. anteisopentadecanoyl-glycerol-3-phosphate O-acyltransferase, EC 2.3.1.15
   Glycerol-3-phosphate + fa4coa -> CoA + 1-anteisopentadecanoyl-sn-glycerol 3-phosphate  (cytosol)
   Genes: SELIN_RS13310 and SELIN_RS02950

52. anteisopentadecanoyl-1-acylglycerol-3-phosphate O-acyltransferase, EC 2.3.1.51
   fa4coa + 1-anteisopentadecanoyl-sn-glycerol 3-phosphate -> CoA + H+ + 1,2-dianteisopentadecanoyl-sn-glycerol 3-phosphate  (cytosol)
   Genes: SELIN_RS07780 and SELIN_RS08090

53. anteisopentadecanoyl-phosphatidate cytidylyltransferase, EC 2.7.7.41
   CTP + 1,2-dianteisopentadecanoyl-sn-glycerol 3-phosphate <-> PPi + H+ + CDP-1,2-dianteisopentadecanoylglycerol  (cytosol)
   Genes: SELIN_RS14080

54. anteisopentadecanoyl-CDPdiacylglycerol-serine O-phosphatidyltransferase, EC 2.7.8.8
   L-Serine + CDP-1,2-dianteisopentadecanoylglycerol -> CMP + 2 H+ + Dianteisopentadecanoylphosphatidylserine  (cytosol)
   Genes: SELIN_RS01505

55. anteisopentadecanoyl-phosphatidylserine decarboxylase, EC 4.1.1.65
   2 H+ + Dianteisopentadecanoylphosphatidylserine <-> CO2 + Dianteisopentadecanoylphosphatidylethanolamine  (cytosol)
   Genes: SELIN_RS01510

56. anteisopentadecanoyl-CDPdiacylglycerol:sn-glycerol-3-phosphate 3-phosphatidyltransferase, EC 2.7.8.5
   Glycerol-3-phosphate + CDP-1,2-dianteisopentadecanoylglycerol <-> CMP + Dianteisopentadecanoylphosphatidylglycerophosphate  (cytosol)
   Genes: SELIN_RS12055

57. anteisopentadecanoyl-Phosphatidylglycerophosphate phosphohydrolase, EC 3.1.3.27
   H2O + Dianteisopentadecanoylphosphatidylglycerophosphate -> Phosphate + H+ + Dianteisopentadecanoylphosphatidylglycerol  (cytosol)
   Genes: SELIN_RS09380

58. anteisopentadecanoyl-Diacylglycerol kinase, EC 2.7.1.107
   ATP + 1,2-Dianteisopentadecanoyl-sn-glycerol <-> ADP + 1,2-dianteisopentadecanoyl-sn-glycerol 3-phosphate  (cytosol)
   Genes: SELIN_RS05270

59. 12-methyl-tridecanoyl-ACP:[acyl-carrier-protein] transferase, EC 2.3.1.0
   CoA + 2 H+ + 12-methyl-tridecanoyl-ACP <-> fa1coa + ACP  (cytosol)
   Genes: SELIN_RS02940

60. isotetradecanoyl-1-acylglycerol-3-phosphate O-acyltransferase, EC 2.3.1.51
   fa1coa + 1-isotetradecanoyl-sn-glycerol 3-phosphate -> CoA + H+ + 1,2-diisotetradecanoyl-sn-glycerol 3-phosphate  (cytosol)
   Genes: SELIN_RS07780 and SELIN_RS08090

61. isotetradecanoyl-phosphatidate cytidylyltransferase, EC 2.7.7.41
   CTP + 1,2-diisotetradecanoyl-sn-glycerol 3-phosphate <-> PPi + H+ + CDP-1,2-diisotetradecanoylglycerol  (cytosol)
   Genes: SELIN_RS14080

62. isotetradecanoyl-CDPdiacylglycerol-serine O-phosphatidyltransferase, EC 2.7.8.8
   L-Serine + CDP-1,2-diisotetradecanoylglycerol -> CMP + 2 H+ + Diisotetradecanoylphosphatidylserine  (cytosol)
   Genes: SELIN_RS01505

63. isotetradecanoyl-phosphatidylserine decarboxylase, EC 4.1.1.65
   2 H+ + Diisotetradecanoylphosphatidylserine <-> CO2 + Diisotetradecanoylphosphatidylethanolamine  (cytosol)
   Genes: SELIN_RS01510

64. isotetradecanoyl-CDPdiacylglycerol:sn-glycerol-3-phosphate 3-phosphatidyltransferase, EC 2.7.8.5
   Glycerol-3-phosphate + CDP-1,2-diisotetradecanoylglycerol <-> CMP + Diisotetradecanoylphosphatidylglycerophosphate  (cytosol)
   Genes: SELIN_RS12055

65. isotetradecanoyl-Phosphatidylglycerophosphate phosphohydrolase, EC 3.1.3.27
   H2O + Diisotetradecanoylphosphatidylglycerophosphate -> Phosphate + H+ + Diisotetradecanoylphosphatidylglycerol  (cytosol)
   Genes: SELIN_RS09380

66. isotetradecanoyl-Diacylglycerol kinase, EC 2.7.1.107
   ATP + 1,2-Diisotetradecanoyl-sn-glycerol <-> ADP + 1,2-diisotetradecanoyl-sn-glycerol 3-phosphate  (cytosol)
   Genes: SELIN_RS05270

67. isotetradecanoyl-glycerol-3-phosphate O-acyltransferase, EC 2.3.1.15
   Glycerol-3-phosphate + fa1coa -> CoA + 1-isotetradecanoyl-sn-glycerol 3-phosphate  (cytosol)
   Genes: SELIN_RS13310 and SELIN_RS02950

68. 15-methyl-hexa-decanoyl-ACP:[acyl-carrier-protein] transferase, EC 2.3.1.0
   CoA + 2 H+ + 15-methyl-hexa-decanoyl-ACP <-> fa11coa + ACP  (cytosol)
   Genes: SELIN_RS02940

69. isoheptadecanoyl-glycerol-3-phosphate O-acyltransferase, EC 2.3.1.15
   Glycerol-3-phosphate + fa11coa -> CoA + 1-isoheptadecanoyl-sn-glycerol 3-phosphate  (cytosol)
   Genes: SELIN_RS13310 and SELIN_RS02950

70. isoheptadecanoyl-1-acylglycerol-3-phosphate O-acyltransferase, EC 2.3.1.51
   fa11coa + 1-isoheptadecanoyl-sn-glycerol 3-phosphate -> CoA + H+ + 1,2-diisoheptadecanoyl-sn-glycerol 3-phosphate  (cytosol)
   Genes: SELIN_RS07780 and SELIN_RS08090

71. isoheptadecanoyl-Diacylglycerol kinase, EC 2.7.1.107
   ATP + 1,2-Diisoheptadecanoyl-sn-glycerol <-> ADP + 1,2-diisoheptadecanoyl-sn-glycerol 3-phosphate  (cytosol)
   Genes: SELIN_RS05270

72. isoheptadecanoyl-phosphatidate cytidylyltransferase, EC 2.7.7.41
   CTP + 1,2-diisoheptadecanoyl-sn-glycerol 3-phosphate <-> PPi + H+ + CDP-1,2-diisoheptadecanoylglycerol  (cytosol)
   Genes: SELIN_RS14080

73. isoheptadecanoyl-CDPdiacylglycerol-serine O-phosphatidyltransferase, EC 2.7.8.8
   L-Serine + CDP-1,2-diisoheptadecanoylglycerol -> CMP + 2 H+ + Diisoheptadecanoylphosphatidylserine  (cytosol)
   Genes: SELIN_RS01505

74. isoheptadecanoyl-phosphatidylserine decarboxylase, EC 4.1.1.65
   2 H+ + Diisoheptadecanoylphosphatidylserine <-> CO2 + Diisoheptadecanoylphosphatidylethanolamine  (cytosol)
   Genes: SELIN_RS01510

75. isoheptadecanoyl-CDPdiacylglycerol:sn-glycerol-3-phosphate 3-phosphatidyltransferase, EC 2.7.8.5
   Glycerol-3-phosphate + CDP-1,2-diisoheptadecanoylglycerol <-> CMP + Diisoheptadecanoylphosphatidylglycerophosphate  (cytosol)
   Genes: SELIN_RS12055

76. isoheptadecanoyl-Phosphatidylglycerophosphate phosphohydrolase, EC 3.1.3.27
   H2O + Diisoheptadecanoylphosphatidylglycerophosphate -> Phosphate + H+ + Diisoheptadecanoylphosphatidylglycerol  (cytosol)
   Genes: SELIN_RS09380

77. 3-methylbutanoyl-CoA:[acyl-carrier-protein] transferase, EC 2.3.1.0
   Isovaleryl-CoA + ACP <-> CoA + H+ + isovaleryl-ACP  (cytosol)
   Genes: SELIN_RS02940

78. 3-methylbutanoyl-ACP:malonyl-[acyl-carrier-protein] C-acyltransferase (decarboxylating), EC 2.3.1.0
   Malonyl-acyl-carrierprotein- + isovaleryl-ACP -> CO2 + ACP + 5-methyl-3-oxo-hexanoyl-ACP  (cytosol)
   Genes: SELIN_RS02945 and SELIN_RS02510 and SELIN_RS02925

79. 5-methyl-3-oxo-hexanoyl-ACP:NADP+ oxidoreductase, EC 1.1.1.0
   NADPH + H+ + 5-methyl-3-oxo-hexanoyl-ACP <-> NADP + 5-methyl-3-hydroxy-hexanoyl-ACP  (cytosol)
   Genes: SELIN_RS02935 and SELIN_RS02500

80. 5-methyl-3-hydroxy-hexanoyl-ACP hydro-lyase, EC 4.2.1.0
   5-methyl-3-hydroxy-hexanoyl-ACP -> H2O + 5-methyl-trans-hex-2-enoyl-ACP  (cytosol)

81. 5-methyl-trans-hex-2-enoyl-ACP:NAD+ oxidoreductase (A-specific), EC 1.3.1.0
   NADH + H+ + 5-methyl-trans-hex-2-enoyl-ACP -> NAD + 5-methyl-hexanoyl-ACP  (cytosol)

82. 5-methyl-hexanoyl-ACP:malonyl-[acyl-carrier-protein] C-acyltransferase (decarboxylating), EC 2.3.1.0
   Malonyl-acyl-carrierprotein- + 5-methyl-hexanoyl-ACP -> CO2 + ACP + 7-methyl-3-oxo-octanoyl-ACP  (cytosol)
   Genes: SELIN_RS02945 and SELIN_RS02510 and SELIN_RS02925

83. 7-methyl-3-oxo-octanoyl-ACP:NADP+ oxidoreductase, EC 1.1.1.0
   NADPH + H+ + 7-methyl-3-oxo-octanoyl-ACP <-> NADP + 7-methyl-3-hydroxy-octanoyl-ACP  (cytosol)
   Genes: SELIN_RS02935 and SELIN_RS02500

84. 7-methyl-3-hydroxy-octanoyl-ACP hydro-lyase, EC 4.2.1.0
   7-methyl-3-hydroxy-octanoyl-ACP -> H2O + 7-methyl-trans-oct-2-enoyl-ACP  (cytosol)

85. 7-methyl-trans-oct-2-enoyl-ACP:NAD+ oxidoreductase (A-specific), EC 1.3.1.0
   NADH + H+ + 7-methyl-trans-oct-2-enoyl-ACP -> NAD + 7-methyl-octanoyl-ACP  (cytosol)

86. 7-methyl-octanoyl-ACP:malonyl-[acyl-carrier-protein] C-acyltransferase (decarboxylating), EC 2.3.1.0
   Malonyl-acyl-carrierprotein- + 7-methyl-octanoyl-ACP -> CO2 + ACP + 9-methyl-3-oxo-decanoyl-ACP  (cytosol)
   Genes: SELIN_RS02945 and SELIN_RS02510 and SELIN_RS02925

87. 9-methyl-3-oxo-decanoyl-ACP:NADP+ oxidoreductase, EC 1.1.1.0
   NADPH + H+ + 9-methyl-3-oxo-decanoyl-ACP <-> NADP + 9-methyl-3-hydroxy-decanoyl-ACP  (cytosol)
   Genes: SELIN_RS02935 and SELIN_RS02500

88. 9-methyl-3-hydroxy-decanoyl-ACP hydro-lyase, EC 4.2.1.0
   9-methyl-3-hydroxy-decanoyl-ACP -> H2O + 9-methyl-trans-dec-2-enoyl-ACP  (cytosol)

89. 9-methyl-trans-dec-2-enoyl-ACP:NAD+ oxidoreductase (A-specific), EC 1.3.1.0
   NADH + H+ + 9-methyl-trans-dec-2-enoyl-ACP -> NAD + 9-methyl-decanoyl-ACP  (cytosol)

90. 9-methyl-decanoyl-ACP:malonyl-[acyl-carrier-protein] C-acyltransferase (decarboxylating), EC 2.3.1.0
   Malonyl-acyl-carrierprotein- + 9-methyl-decanoyl-ACP -> CO2 + ACP + 11-methyl-3-oxo-dodecanoyl-ACP  (cytosol)
   Genes: SELIN_RS02945 and SELIN_RS02510 and SELIN_RS02925

91. 11-methyl-3-oxo-dodecanoyl-ACP:NADP+ oxidoreductase, EC 1.1.1.0
   NADPH + H+ + 11-methyl-3-oxo-dodecanoyl-ACP <-> NADP + 11-methyl-3-hydroxy-dodecanoyl-ACP  (cytosol)
   Genes: SELIN_RS02935 and SELIN_RS02500

92. 11-methyl-3-hydroxy-dodecanoyl-ACP hydro-lyase, EC 4.2.1.0
   11-methyl-3-hydroxy-dodecanoyl-ACP -> H2O + 11-methyl-trans-dodec-2-enoyl-ACP  (cytosol)

93. 11-methyl-trans-dodec-2-enoyl-ACP:NAD+ oxidoreductase (A-specific), EC 1.3.1.0
   NADH + H+ + 11-methyl-trans-dodec-2-enoyl-ACP -> NAD + 11-methyl-dodecanoyl-ACP  (cytosol)

94. 11-methyl-dodecanoyl-ACP:malonyl-[acyl-carrier-protein] C-acyltransferase (decarboxylating), EC 2.3.1.0
   Malonyl-acyl-carrierprotein- + 11-methyl-dodecanoyl-ACP -> CO2 + ACP + 13-methyl-3-oxo-tetra-decanoyl-ACP  (cytosol)
   Genes: SELIN_RS02945 and SELIN_RS02510 and SELIN_RS02925

95. 13-methyl-3-oxo-tetra-decanoyl-ACP:NADP+ oxidoreductase, EC 1.1.1.0
   NADPH + H+ + 13-methyl-3-oxo-tetra-decanoyl-ACP <-> NADP + 13-methyl-3-hydroxy-tetra-decanoyl-ACP  (cytosol)
   Genes: SELIN_RS02935 and SELIN_RS02500

96. 13-methyl-3-hydroxy-tetra-decanoyl-ACP hydro-lyase, EC 4.2.1.0
   13-methyl-3-hydroxy-tetra-decanoyl-ACP -> H2O + 13-methyl-trans-tetra-dec-2-enoyl-ACP  (cytosol)

97. 13-methyl-trans-tetra-dec-2-enoyl-ACP:NAD+ oxidoreductase (A-specific), EC 1.3.1.0
   NADH + H+ + 13-methyl-trans-tetra-dec-2-enoyl-ACP -> NAD + 13-methyl-tetra-decanoyl-ACP  (cytosol)

98. 13-methyl-tetra-decanoyl-ACP:malonyl-[acyl-carrier-protein] C-acyltransferase (decarboxylating), EC 2.3.1.0
   Malonyl-acyl-carrierprotein- + 13-methyl-tetra-decanoyl-ACP -> CO2 + ACP + 15-methyl-3-oxo-hexa-decanoyl-ACP  (cytosol)
   Genes: SELIN_RS02945 and SELIN_RS02510 and SELIN_RS02925